metaCycRxns (SysBioChalmers/RAVEN): dTDP-L-megosamine biosynthesis
Organism: an organism or community that the file does not name
8 reactions.

- dTDP-3-amino-2,3,6-trideoxy-D-threo-hexopyranos-4-ulose + 2 S-Adenosyl-L-methionine → 2 S-Adenosyl-homocysteine + dTDP-3-N,N-dimethylamino-4-oxo-2,3,6-trideoxy-alpha-D-glucose + 2 H+. dTDP-3-amino-4-oxo-2,3,6-trideoxy-alpha-D-glucose methyltransferase, no gene assigned. PMID 20418422.
- dTDP-3-N,N-dimethylamino-4-oxo-2,3,6-trideoxy-alpha-D-glucose → dTDP-3-N,N-dimethylamino-4-oxo-2,3,6-trideoxy-alpha-L-glucose. RXN-13659, no gene assigned. PMID 20418422.
- dTDP-3-N,N-dimethylamino-4-oxo-2,3,6-trideoxy-alpha-L-glucose + NADPH + H+ → dTDP-L-megosamine + NADP. MegDV, no gene assigned. PMID 20418422.
- Glucose-1-phosphate + H+ + TTP → dTDPglucose + PPi. dTTP:alpha-D-glucose-1-phosphate thymidylyltransferase (EC 2.7.7.24), no gene assigned.
- dTDPglucose → dTDP-4-oxo-6-deoxy-D-glucose + H2O. dTDPglucose 4,6-hydro-lyase (EC 4.2.1.46), no gene assigned.
- dTDP-4-oxo-6-deoxy-D-glucose → dTDP 1-ester with (6R)-5,6-dihydro-4-hydroxy-6-methyl-5-oxo-2H-pyran + H+ + H2O. rxn04290, no gene assigned. PMID 11932454, 18345667.
- dTDP 1-ester with (6R)-5,6-dihydro-4-hydroxy-6-methyl-5-oxo-2H-pyran + H+ → dTDP-3,4-dioxo-2,6-dideoxy-D-glucose. RXN-12943, no gene assigned. PMID 15870344.
- 2-Oxoglutarate + dTDP-3-amino-2,3,6-trideoxy-D-threo-hexopyranos-4-ulose ⇌ dTDP-3,4-dioxo-2,6-dideoxy-D-glucose + L-Glutamate. RXN-15233, no gene assigned.